Valine, leucine and isoleucine biosynthesis - Synechococcus sp. KORDI-52
KEGG pathway synd00290
Organism: Synechococcus sp. KORDI-52 (Prokaryotes > Bacteria > Cyanobacteriota > Synechococcus)
Derived from the reference map by orthology, which does not show that the pathway is active here.
Class: Metabolism > Amino acid metabolism

Valine/isoleucine biosynthesis, pyruvate => valine / 2-oxobutanoate => isoleucine (module M00019, complete in this genome)
1. Pyruvate => (S)-2-Acetolactate. (S)-2-Acetolactate + CO2 <=> 2 Pyruvate (R00226, EC 2.2.1.6). Catalysed by acetolactate synthase I/II/III large subunit: KR52_13345; acetolactate synthase I/III small subunit: KR52_06320.
2. (S)-2-Acetolactate <=> 3-Hydroxy-3-methyl-2-oxobutanoic acid (R05071, EC 1.1.1.86). Catalysed by ketol-acid reductoisomerase: KR52_12745.
3. 3-Hydroxy-3-methyl-2-oxobutanoic acid <=> (R)-2,3-Dihydroxy-3-methylbutanoate. (R)-2,3-Dihydroxy-3-methylbutanoate + NADP+ <=> 3-Hydroxy-3-methyl-2-oxobutanoic acid + NADPH + H+ (R04440, EC 1.1.1.86). Catalysed by ketol-acid reductoisomerase: KR52_12745.
* Alternative to steps 2-3: (S)-2-Acetolactate => (R)-2,3-Dihydroxy-3-methylbutanoate. (R)-2,3-Dihydroxy-3-methylbutanoate + NADP+ <=> (S)-2-Acetolactate + NADPH + H+ (R04439, EC 1.1.1.86). Catalysed by ketol-acid reductoisomerase: KR52_12745.
4. (R)-2,3-Dihydroxy-3-methylbutanoate => 3-Methyl-2-oxobutanoic acid. (R)-2,3-Dihydroxy-3-methylbutanoate <=> 3-Methyl-2-oxobutanoic acid + H2O (R04441, EC 4.2.1.9). Catalysed by dihydroxy-acid dehydratase: KR52_10385.
5. 3-Methyl-2-oxobutanoic acid => L-Valine. L-Valine + 2-Oxoglutarate <=> 3-Methyl-2-oxobutanoic acid + L-Glutamate (R01214, EC 2.6.1.42). Catalysed by branched-chain amino acid aminotransferase: KR52_09710.
6. New starting compound: 2-Oxobutanoate => (S)-2-Aceto-2-hydroxybutanoate. Pyruvate + 2-Oxobutanoate <=> (S)-2-Aceto-2-hydroxybutanoate + CO2 (R08648, EC 2.2.1.6). Catalysed by acetolactate synthase I/II/III large subunit: KR52_13345; acetolactate synthase I/III small subunit: KR52_06320.
7. (S)-2-Aceto-2-hydroxybutanoate <=> (R)-3-Hydroxy-3-methyl-2-oxopentanoate (R05069, EC 1.1.1.86). Catalysed by ketol-acid reductoisomerase: KR52_12745.
8. (R)-3-Hydroxy-3-methyl-2-oxopentanoate <=> (R)-2,3-Dihydroxy-3-methylpentanoate. (R)-2,3-Dihydroxy-3-methylpentanoate + NADP+ <=> (R)-3-Hydroxy-3-methyl-2-oxopentanoate + NADPH + H+ (R05068, EC 1.1.1.86). Catalysed by ketol-acid reductoisomerase: KR52_12745.
9. (R)-2,3-Dihydroxy-3-methylpentanoate => (S)-3-Methyl-2-oxopentanoic acid. (R)-2,3-Dihydroxy-3-methylpentanoate <=> (S)-3-Methyl-2-oxopentanoic acid + H2O (R05070, EC 4.2.1.9). Catalysed by dihydroxy-acid dehydratase: KR52_10385.
10. (S)-3-Methyl-2-oxopentanoic acid => L-Isoleucine. L-Isoleucine + 2-Oxoglutarate <=> (S)-3-Methyl-2-oxopentanoic acid + L-Glutamate (R02199, EC 2.6.1.42). Catalysed by branched-chain amino acid aminotransferase: KR52_09710.

Leucine biosynthesis, 2-oxoisovalerate => 2-oxoisocaproate (module M00432, complete in this genome)
1. 3-Methyl-2-oxobutanoic acid + Acetyl-CoA => alpha-Isopropylmalate. alpha-Isopropylmalate + CoA <=> Acetyl-CoA + 3-Methyl-2-oxobutanoic acid + H2O (R01213, EC 2.3.3.13). Catalysed by 2-isopropylmalate synthase: KR52_06585.
2. alpha-Isopropylmalate <=> (2R,3S)-3-Isopropylmalate. alpha-Isopropylmalate <=> 2-Isopropylmaleate + H2O (R03968, EC 4.2.1.33). Catalysed by 3-isopropylmalate/(R)-2-methylmalate dehydratase large subunit: KR52_01200; 3-isopropylmalate/(R)-2-methylmalate dehydratase small subunit: KR52_01195. Then: (2R,3S)-3-Isopropylmalate <=> 2-Isopropylmaleate + H2O (R04001, EC 4.2.1.33). Catalysed by 3-isopropylmalate/(R)-2-methylmalate dehydratase large subunit: KR52_01200; 3-isopropylmalate/(R)-2-methylmalate dehydratase small subunit: KR52_01195.
3. (2R,3S)-3-Isopropylmalate => 4-Methyl-2-oxopentanoate. (2R,3S)-3-Isopropylmalate + NAD+ <=> (2S)-2-Isopropyl-3-oxosuccinate + NADH + H+ (R04426, EC 1.1.1.85). Catalysed by 3-isopropylmalate dehydrogenase: KR52_07015. Then: 4-Methyl-2-oxopentanoate + CO2 <=> (2S)-2-Isopropyl-3-oxosuccinate (R01652). Non-enzymatic.

Isoleucine biosynthesis, pyruvate => 2-oxobutanoate (module M00535, partly present)
1. Pyruvate => (R)-2-Methylmalate. Reaction R07399. No gene is listed for this step.
2. (R)-2-Methylmalate => 2-Methylmaleate. (R)-2-Methylmalate <=> 2-Methylmaleate + H2O (R03896, EC 4.2.1.35). Catalysed by 3-isopropylmalate/(R)-2-methylmalate dehydratase large subunit: KR52_01200; 3-isopropylmalate/(R)-2-methylmalate dehydratase small subunit: KR52_01195.
3. 2-Methylmaleate => D-erythro-3-Methylmalate. 2-Methylmaleate + H2O <=> D-erythro-3-Methylmalate (R03898, EC 4.2.1.35). Catalysed by 3-isopropylmalate/(R)-2-methylmalate dehydratase large subunit: KR52_01200; 3-isopropylmalate/(R)-2-methylmalate dehydratase small subunit: KR52_01195.
4. D-erythro-3-Methylmalate => 2-Oxobutanoate. 2-Oxobutanoate + CO2 + NADH + H+ <=> D-erythro-3-Methylmalate + NAD+ (R00994, EC 1.1.1.85). Catalysed by 3-isopropylmalate dehydrogenase: KR52_07015.

Further reactions
* L-Threonine => 2-Oxobutanoate. L-Threonine <=> 2-Oxobutanoate + Ammonia (R00996, EC 4.3.1.19). Catalysed by threonine dehydratase: KR52_09280.
* L-Leucine <=> 4-Methyl-2-oxopentanoate. L-Leucine + 2-Oxoglutarate <=> 4-Methyl-2-oxopentanoate + L-Glutamate (R01090, EC 2.6.1.42). Catalysed by branched-chain amino acid aminotransferase: KR52_09710.

Modules complete in this genome
* Valine/isoleucine biosynthesis, pyruvate => valine / 2-oxobutanoate => isoleucine (M00019)
* Isoleucine biosynthesis, threonine => 2-oxobutanoate => isoleucine (M00570)
* Leucine biosynthesis, 2-oxoisovalerate => 2-oxoisocaproate (M00432)
